One subsystem of SRR9206042.asm1 (Gibbons-Lab/2021_microbiome_course_data), a genome-scale metabolic model of an organism or community that the file does not name: 4 reactions and 3 genes.
The model file names no subsystems; reactions are grouped by the subsystem or pathway that their identifiers have in BiGG, VMH, KEGG or MetaCyc, so a group may be only a fragment of its pathway.

reaction | equation | compartment | EC | gene rule | PMID
Se-Adenosylselenohomocysteine hydrolase | H2O + Se-Adenosylselenohomocysteine -> Adenosine + Selenohomocysteine | cytosol | 3.3.1.1 | k141_46_9 | -
Se-Adenosylselenohomocysteine hydrolase | H2O + Se-Adenosylselenohomocysteine <-> Adenosine + Selenohomocysteine | cytosol | 3.3.1.1 | k141_46_9 | -
O3-Acetyl-L-serine acetate-lyase (adding hydrogen sulfide), cytosol | O-Acetyl-L-serine + Selenide -> Acetate + Selenocysteine | cytosol | 2.5.1.47 | k141_8_100 | -
Selenocysteine lyase (nadph) | NADPH + Selenocysteine -> L-Alanine + NADP+ + Selenide | cytosol | - | k141_29_8 | -

Subsystem: Selenoamino acid metabolism